One subsystem of Path2Models BMID000000140332, a genome-scale metabolic model of Rhodopseudomonas palustris (strain BisB5): 13 reactions and 21 genes.
The model assigns no subsystems; reactions are grouped by the KEGG pathway of their KEGG reaction, so a group may be only a fragment of its pathway. Arrows are two-way because the pipeline did not curate directions.

1. O3-acetyl-L-serine:hydrogen-sulfide 2-amino-2-carboxyethyltransferase, EC 2.5.1.47, 2.5.1.49, 2.5.1.65, 4.2.99.8
   acetate + L-cysteine zwitterion <=> O-acetyl-L-serine zwitterion + hydrogen sulfide  (intracellular)
   Genes: RPD_0343 or RPD_2564 or RPD_4194 or MetaCyc_GHDC_349_MONOMER or MetaCyc_GHDC_2604_MONOMER or MetaCyc_GHDC_4261_MONOMER
   KEGG R00897

2. acetyl-CoA:L-serine O-acetyltransferase, EC 2.3.1.30
   CoA + O-acetyl-L-serine zwitterion <=> acetyl-CoA(4-) + L-serine  (intracellular)
   Genes: RPD_3226 or RPD_3288 or MetaCyc_GHDC_3279_MONOMER or MetaCyc_GHDC_3343_MONOMER
   KEGG R00586

3. O4-succinyl-L-homoserine:hydrogen sulfide S-(3-amino-3-carboxypropyl)transferase, EC 2.5.1.-, 2.5.1.48, 4.2.99.9
   O-succinyl-L-homoserinate(1-) + hydrogen sulfide <=> homocysteine zwitterion + succinate(2-)  (intracellular)
   Genes: RPD_0903
   KEGG R01288

4. hydrogen-sulfide:NADP+ oxidoreductase, EC 1.8.1.2, 1.8.2.2
   3 H2O + 3 NADP(+) + hydrogen sulfide <=> 3 H(+) + 3 NADPH + HSO(3)(-)  (intracellular)
   Genes: RPD_1381 or MetaCyc_GHDC_1404_MONOMER
   KEGG R00858

5. adenosine 3',5'-bisphosphate,sulfite:oxidized-thioredoxin oxidoreductase (3'-phosphoadenosine-5'-phosphosulfate -forming), EC 1.8.4.8
   H(+) + thioredoxin disulfide + adenosine 3',5'-bisphosphate + HSO(3)(-) <=> thioredoxin + 3'-phosphoadenosine-5'-phosphosulfate  (intracellular)
   Genes: RPD_1155 or MetaCyc_GHDC_1177_MONOMER
   KEGG R02021

6. ATP:adenylylsulfate 3'-phosphotransferase, EC 2.7.1.25
   H(+) + 3'-phosphoadenosine-5'-phosphosulfate + ADP <=> adenosine 5'-phosphosulfate + ATP  (intracellular)
   Genes: RPD_1153 or RPD_3680 or MetaCyc_GHDC_1175_MONOMER
   KEGG R00509

7. ATP:sulfate adenylyltransferase, EC 2.7.7.4
   H(+) + ATP + sulfate <=> diphosphate(3-) + adenosine 5'-phosphosulfate  (intracellular)
   Genes: RPD_1153 or RPD_1154 or MetaCyc_GHDC_1176_MONOMER
   KEGG R00529

8. 3'-Phospho-5'-adenylyl sulfate 3'-phosphohydrolase, EC 3.1.3.7
   H2O + 3'-phosphoadenosine-5'-phosphosulfate <=> adenosine 5'-phosphosulfate + phosphate  (intracellular)
   Genes: RPD_3680 or RPD_1153
   KEGG R00508

9. ADP:sulfate adenylyltransferase, EC 2.7.7.5
   H(+) + sulfate + ADP <=> adenosine 5'-phosphosulfate + phosphate  (intracellular)
   Genes: RPD_1153 or RPD_1154
   KEGG R00530

10. Adenylylsulfate sulfohydrolase, EC 3.6.2.1
   H2O + adenosine 5'-phosphosulfate <=> 2 H(+) + AMP + sulfate  (intracellular)
   Genes: RPD_1153 or RPD_1154
   KEGG R00531

11. Hydrogen-sulfide:ferredoxin oxidoreductase, EC 1.8.7.1
   8 H(+) + 3 reduced ferredoxin + HSO(3)(-) <=> 3 oxidized ferredoxin + 3 H2O + hydrogen sulfide  (intracellular)
   Genes: RPD_1381
   KEGG R00859

12. hydrogen-sulfide:acceptor oxidoreductase, EC 1.8.99.1
   3 H2O + hydrogen sulfide + an oxidized electron acceptor <=> 6 H(+) + AH2 + HSO(3)(-)  (intracellular)
   Genes: RPD_1381
   KEGG R00861

13. Succinyl-CoA:L-homoserine O-succinyltransferase, EC 2.3.1.46
   CoA + O-succinyl-L-homoserinate(1-) <=> L-homoserine zwitterion + succinyl-CoA(5-)  (intracellular)
   Genes: RPD_1105
   KEGG R01777

Subsystem: Sulfur metabolism